Purine metabolism in an organism or community that the file does not name
Subsystem of SRR9206279.asm1 (Gibbons-Lab/2021_microbiome_course_data), a genome-scale metabolic model of an organism or community that the file does not name. It holds 10 reactions and 7 genes.
The model file names no subsystems; reactions are grouped by the subsystem or pathway that their identifiers have in BiGG, VMH, KEGG or MetaCyc, so a group may be only a fragment of its pathway.

- DGDP + H+ + Phosphoenolpyruvate -> DGTP + Pyruvate in the cytosol. DGTP:pyruvate 2-O-phosphotransferase, cytosol (EC 2.7.1.40), encoded by k141_16_128.
- ATP + Reduced FMN -> DATP + FMN C17H19N4O9P + H2O in the cytosol. ANTDR, encoded by k141_27_217.
- ADP + ATP + 4 H+ -> P1,P3-Bis(5-adenosyl) triphosphate + Diphosphate in the cytosol. AP3S, encoded by k141_27_104.
- H2O + P1,P3-Bis(5-adenosyl) triphosphate -> ADP + AMP + 5 H+ in the cytosol. TPHAP, no gene assigned.
- ATP + Deoxyguanosine -> ADP + DGMP + H+ in the cytosol. Deoxyguanosine kinase (EC 2.7.1.113, 2.7.1.145, 2.7.1.74), encoded by k141_27_202.
- ATP + GTP + 6 H+ -> AMP + PppGpp in the cytosol. GDPDPKE, encoded by k141_42_477.
- H2O + PppGpp -> GTP + 7 H+ + Diphosphate in the cytosol. PPGPPDPE, encoded by k141_42_477.
- ATP + IDP <-> ADP + ITP in the cytosol. Nucleoside diphosphate kinase  ATPIDP (EC 2.7.4.6), encoded by k141_1_9 or k141_31_102.
- Reduced FMN + GTP -> DGTP + FMN C17H19N4O9P + H2O in the cytosol. RNTR2_2, encoded by k141_27_217.
- DADP + H+ + Phosphoenolpyruvate -> DATP + Pyruvate in the cytosol. DATP:pyruvate O2-phosphotransferase Purine metabolism EC:2.7.1.40, encoded by k141_16_128.